Nucleotide interconversion in Clostridium butyricum 5521
Subsystem of AGORA2 Clostridium butyricum 5521, a genome-scale metabolic model of Clostridium butyricum 5521, version 2.01. It holds 60 reactions and 60 genes.

- AMP + ATP <-> 2 ADP in the cytosol. Adenylate Kinase (EC 2.7.4.3), encoded by (CBY_RS12085 or FF104_RS17035 [WP_002582627.1]) or WP_003406637.1.
- ATP -> 3,5-cyclic AMP(1-) + Diphosphate in the cytosol. Adenylate Cyclase (EC 4.6.1.1), encoded by (WP_003407561.1 or CBY_RS13535 or WP_003410098.1 or CBY_RS03760) or (WP_003410098.1 or CBY_RS13535 or WP_003407561.1 or CBY_RS03760).
- ADPribose + H2O -> AMP + 2 H+ + alpha-D-Ribose 5-phosphate in the cytosol. ADPribose Diphosphatase (EC 3.6.1.13), encoded by CBY_RS06020.
- L-aspartate + GTP + IMP -> N6-(1,2-Dicarboxyethyl)-AMP + GDP + 2 H+ + phosphate in the cytosol. Adenylosuccinate Synthase (EC 6.3.4.4), encoded by CBY_RS01430.
- H2O + adenosine 3,5-bismonophosphate(4-) -> AMP + phosphate in the cytosol. 3, 5-Bisphosphate Nucleotidase (EC 3.1.3.7, 3.1.3.97), no gene assigned.
- ATP + Cytidine -> ADP + CMP + H+ in the cytosol. ATPcytidine 5-Phosphotransferase (EC 2.7.1.213, 2.7.1.48), encoded by CBY_RS02950 or (CBY_RS13625 or CBY_RS18985 or udk [WP_002580658.1]) or CBY_RS13085.
- Cytidine + GTP -> CMP + GDP + H+ in the cytosol. cytidine kinase (GTP) (EC 2.7.1.213, 2.7.1.48), encoded by CBY_RS02950 or (CBY_RS18985 or CBY_RS13625 or udk [WP_002580658.1]) or CBY_RS13085.
- ATP + CMP <-> ADP + CDP in the cytosol. Cytidylate Kinase (CMP) (EC 2.7.4.14, 2.7.4.25), encoded by CBY_RS04325 or FF104_RS10595 [WP_002580533.1].
- ATP + CDP <-> ADP + CTP in the cytosol. Nucleoside-Diphosphate Kinase (ATP:CDP) (EC 2.7.4.6), encoded by CBY_RS11115 or ndk [WP_002579339.1].
- CTP + H2O + H+ -> Ammonium + UTP in the cytosol. dCTP deaminase (EC 3.5.4.13), encoded by CBY_RS13150.
- ATP + Ammonium + UTP -> ADP + CTP + 2 H+ + phosphate in the cytosol. CTP Synthase (NH3) (EC 6.3.4.2), encoded by CBY_RS19475 or (CBY_RS13610 or WP_003410154.1).
- CTP + Reduced thioredoxin -> dCTP + H2O + Oxidized thioredoxin in the cytosol. ribonucleoside-triphosphate reductase (CTP) (EC 1.17.4.2), encoded by CBY_RS17855 or CBY_RS18355.
- dCTP + H2O + H+ -> dUTP + Ammonium in the cytosol. dCTP deaminase (EC 3.5.4.13), encoded by CBY_RS13150.
- ATP + dUDP <-> ADP + dUTP in the cytosol. Nucleoside-Diphosphate Kinase (ATP:dUDP) (EC 2.7.4.6), encoded by CBY_RS11115 or ndk [WP_002579339.1].
- ATP + dCDP <-> ADP + dCTP in the cytosol. Nucleoside-Diphosphate Kinase (ATP:dCDP) (EC 2.7.4.6), encoded by CBY_RS11115 or ndk [WP_002579339.1].
- Cytidine + UTP -> CMP + H+ + UDP in the cytosol. UTPcytidine 5-phosphotransferase (EC 2.7.1.48), encoded by CBY_RS02950 or (CBY_RS13625 or CBY_RS18985 or udk [WP_002580658.1]) or CBY_RS13085.
- ATP + UDP <-> ADP + UTP in the cytosol. Nucleoside-Diphosphate Kinase (ATP:UDP) (EC 2.7.4.6), encoded by CBY_RS11115 or ndk [WP_002579339.1].
- Reduced thioredoxin + UTP -> dUTP + H2O + Oxidized thioredoxin in the cytosol. ribonucleoside-triphosphate reductase (UTP) (EC 1.17.4.2), encoded by CBY_RS17855 or CBY_RS18355.
- CDP + Reduced thioredoxin -> dCDP + H2O + Oxidized thioredoxin in the cytosol. Ribonucleoside-Diphosphate Reductase (CDP) (EC 1.17.4.1), encoded by CBY_RS14615 or CBY_RS14610.
- ATP + dCMP <-> ADP + dCDP in the cytosol. Cytidylate Kinase (dCMP) (EC 2.7.4.13, 2.7.4.14, 2.7.4.25), encoded by CBY_RS04325 or FF104_RS10595 [WP_002580533.1].
- ATP + dGMP <-> ADP + dGDP in the cytosol. Deoxyguanylate Kinase (dGMP:ATP) (EC 2.7.4.12, 2.7.4.13, 2.7.4.8), encoded by (gmk [WP_002579575.1] or CBY_RS20295) or (CBY_RS20295 or gmk [WP_002579575.1]).
- ATP + dGDP <-> ADP + dGTP in the cytosol. Nucleoside-Diphosphate Kinase (ATP:dGDP) (EC 2.7.4.6), encoded by CBY_RS11115 or ndk [WP_002579339.1].
- dGTP + H2O -> Deoxyguanosine + triphosphate(5-) in the cytosol. Nucleoside triphosphate tripolyhydrolase (EC 3.1.5.1), encoded by WP_003408968.1.
- AMP + triphosphate(5-) <-> ADP + Diphosphate in the cytosol. adenylate kinase (Inorganic triphosphate) (EC 2.7.4.3), encoded by CBY_RS12085 or FF104_RS17035 [WP_002582627.1].
- ATP + Deoxyuridine -> ADP + dUMP + H+ in the cytosol. Deoxyuridine Kinase (ATP:Deoxyuridine) (EC 2.7.1.145, 2.7.1.21), encoded by CBY_RS19495 or FF104_RS15825 [WP_002582303.1].
- dUMP + 5,10-Methylenetetrahydrofolate -> 7,8-Dihydrofolate + dTMP in the cytosol. Thymidylate Synthase (EC 2.1.1.45), encoded by WP_003409506.1 or CBY_RS11595.
- ATP + dTMP -> ADP + dTDP in the cytosol. DTMP Kinase (EC 2.7.4.12, 2.7.4.13, 2.7.4.9), encoded by CBY_RS18030 or WP_003412231.1.
- ATP + dTDP <-> ADP + dTTP in the cytosol. Nucleoside-Diphosphate Kinase (ATP:dTDP) (EC 2.7.4.6), encoded by CBY_RS11115 or ndk [WP_002579339.1].
- ATP + dUMP <-> ADP + dUDP in the cytosol. ATP:dUMP Phosphotransferase (EC 3.2.1.18), encoded by (CBY_RS20295 or gmk [WP_002579575.1]) or WP_003412231.1.
- Deoxyuridine + phosphate <-> 2-Deoxy-D-ribose 1-phosphate + uracil in the cytosol. Deoxyuridine Phosphorylase (EC 2.4.2.1, 2.4.2.2, 2.4.2.3, 2.4.2.4), encoded by (CBY_RS02150 or CBY_RS02115 or CBY_RS14270) or (CBY_RS14475 or WP_003410597.1) or (WP_003406992.1 or WP_003407032.1 or WP_027634978.1 or WP_002581140.1).
- H2O + IMP + NAD+ -> H+ + NADH + Xanthosine 5-phosphate in the cytosol. IMP Dehydrogenase (EC 1.1.1.205), encoded by (CBY_RS16830 or CBY_RS15310) or WP_003410860.1.
- ATP + L-glutamine + H2O + Xanthosine 5-phosphate -> AMP + L-glutamate + GMP + 2 H+ + Diphosphate in the cytosol. GMP Synthase (EC 6.3.5.2), encoded by CBY_RS15315.
- ATP + GMP <-> ADP + GDP in the cytosol. Guanylate Kinase (GMP:ATP) (EC 2.7.4.8), encoded by (gmk [WP_002579575.1] or CBY_RS20295) or (CBY_RS20295 or gmk [WP_002579575.1]).
- dATP + GMP <-> dADP + GDP in the cytosol. guanylate kinase (GMPdATP) (EC 2.7.4.8), encoded by gmk [WP_002579575.1] or CBY_RS20295.
- ATP + dADP <-> ADP + dATP in the cytosol. Nucleoside-Diphosphate Kinase (ATP:dADP) (EC 2.7.4.6), encoded by CBY_RS11115 or ndk [WP_002579339.1].
- ATP + dAMP(2-) <-> ADP + dADP in the cytosol. ATP:AMP Phosphotransferase Ec:2.7.4.11, encoded by (FF104_RS17035 [WP_002582627.1] or CBY_RS12085) or WP_003406637.1.
- GMP + H2O -> Guanosine + phosphate in the cytosol. 5-Nucleotidase (GMP) (EC 3.1.3.5), encoded by CBY_RS13280.
- Guanosine + H2O + H+ <-> Ammonium + xanthosine in the cytosol. Guanosine Aminohydrolase (EC 3.5.4.15), encoded by WP_003415208.1 or CBY_RS03185 or CBY_RS03180.
- phosphate + xanthosine <-> alpha-D-Ribose 1-phosphate + Xanthine in the cytosol. Purine-Nucleoside Phosphorylase (Xanthosine) (EC 2.4.2.-, 2.4.2.1), encoded by (CBY_RS02150 or CBY_RS14270 or CBY_RS02115) or (WP_003406992.1 or WP_003407032.1 or WP_027634978.1 or WP_002581140.1).
- Adenosine + phosphate <-> Adenine + alpha-D-Ribose 1-phosphate in the cytosol. Purine-Nucleoside Phosphorylase (Adenosine) (EC 2.4.2.1), encoded by (CBY_RS02150 or CBY_RS14270 or CBY_RS02115) or (WP_003406992.1 or WP_003407032.1 or WP_027634978.1 or WP_002581140.1).
- Adenine + H2O + H+ -> Hypoxanthine + Ammonium in the cytosol. adenine deaminase (EC 3.5.4.2), encoded by WP_003407007.1 or CBY_RS02270.
- H2O + Xanthosine 5-phosphate -> phosphate + xanthosine in the cytosol. 5-Nucleotidase (XMP) (EC 3.1.3.5), encoded by CBY_RS13280.
- ATP + GDP <-> ADP + GTP in the cytosol. Nucleoside-Diphosphate Kinase (ATP:GDP) (EC 2.7.4.6), encoded by CBY_RS11115 or ndk [WP_002579339.1].
- ATP + dIDP <-> ADP + dITP(4-) in the cytosol. Nucleoside-Diphosphate Kinase (ATP:DIDP) (EC 2.7.4.6), encoded by ndk [WP_002579339.1].
- ATP + Nucleoside phosphate <-> ADP + Nucleoside diphosphate in the cytosol. ATP:nucleoside-phosphate phosphotransferase, encoded by gmk [WP_002579575.1] or CBY_RS20295.
- dAMP(2-) + H2O -> 2-deoxyadenosine + phosphate in the cytosol. 5-Nucleotidase (dAMP) (EC 3.1.3.5, 3.1.3.89), encoded by CBY_RS13280.
- 2-deoxyadenosine + H2O + H+ -> Deoxyinosine + Ammonium in the cytosol. Deoxyadenosine Deaminase (EC 3.5.4.4), encoded by CBY_RS03695 or CBY_RS16415 or WP_003407582.1.
- AMP + H2O -> Adenosine + phosphate in the cytosol. 5-Nucleotidase (AMP) (EC 3.1.3.5), encoded by CBY_RS13280.
- Adenosine + ATP -> ADP + AMP + H+ in the cytosol. Adenosine Kinase (EC 2.7.1.20, 2.7.1.74), encoded by CBY_RS07095 or coaE [WP_002579387.1].
- dGMP + H2O -> Deoxyguanosine + phosphate in the cytosol. 5-Nucleotidase (dGMP) (EC 3.1.3.5, 3.1.3.89), encoded by CBY_RS13280.
- ADP + Reduced thioredoxin -> dADP + H2O + Oxidized thioredoxin in the cytosol. Ribonucleoside-Diphosphate Reductase (ADP) (EC 1.17.4.1), encoded by CBY_RS14615 or CBY_RS14610.
- GDP + Reduced thioredoxin -> dGDP + H2O + Oxidized thioredoxin in the cytosol. Ribonucleoside-Diphosphate Reductase (GDP) (EC 1.17.4.1), encoded by CBY_RS14615 or CBY_RS14610.
- Reduced thioredoxin + UDP -> dUDP + H2O + Oxidized thioredoxin in the cytosol. Ribonucleoside-Diphosphate Reductase (UDP) (EC 1.17.4.1), encoded by CBY_RS14615 or CBY_RS14610.
- ATP + Reduced thioredoxin -> dATP + H2O + Oxidized thioredoxin in the cytosol. ribonucleoside-triphosphate reductase (ATP) (EC 1.17.4.2), encoded by CBY_RS18355 or CBY_RS17855.
- GTP + Reduced thioredoxin -> dGTP + H2O + Oxidized thioredoxin in the cytosol. ribonucleoside-triphosphate reductase (GTP) (EC 1.17.4.2), encoded by CBY_RS18355 or CBY_RS17855.
- ATP + H+ + sulfate -> 5-adenylyl sulfate(2-) + Diphosphate in the cytosol. Sulfate Adenylyltransferase (EC 2.7.7.4), encoded by CBY_RS00945.
- ATP + Thymidine -> ADP + dTMP + H+ in the cytosol. Thymidine Kinase (ATP:Thymidine) (EC 2.7.1.145, 2.7.1.21), encoded by FF104_RS15825 [WP_002582303.1] or CBY_RS19495.
- ATP + UMP <-> ADP + UDP in the cytosol. UMP Kinase (EC 2.7.4.14, 2.7.4.22, 2.7.4.4), encoded by (FF104_RS17035 [WP_002582627.1] or CBY_RS12085) or (CBY_RS20295 or gmk [WP_002579575.1]).
- Cytidine + ITP(3-) -> CMP + H+ + IDP(3-) in the cytosol. ITPcytidine 5-phosphotransferase (EC 2.7.4.14), encoded by (CBY_RS04325 or FF104_RS10595 [WP_002580533.1]) or CBY_RS13085.
- ATP + IDP(3-) <-> ADP + ITP(3-) in the cytosol. Nucleoside-Diphosphate Kinase (ATP:IDP) (EC 2.7.4.6), encoded by CBY_RS11115 or ndk [WP_002579339.1].